Cardiolipin Biosynthesis CL(16:0/22:5(4Z,7Z,10Z,13Z,16Z)/18:1(9Z)/16:0) (SMP0077559, PW078575)

Organism: Bos taurus
Category: Metabolic

Reactions
1. NADH + Dihydroxyacetone phosphate + Hydrogen Ion => NAD + Glycerol 3-phosphate; enzyme: Glycerol-3-phosphate dehydrogenase [NAD(+)], cytoplasmic (GPD1)
2. Palmityl-CoA + Glycerol 3-phosphate => Coenzyme A + LPA(16:0/0:0); enzyme: Dihydroxyacetone phosphate acyltransferase (GNPAT)
3. Osbondoyl-CoA + LPA(16:0/0:0) => Coenzyme A + PA(16:0/22:5(4Z,7Z,10Z,13Z,16Z)); enzyme: 1-acyl-sn-glycerol-3-phosphate acyltransferase delta (AGPAT4)
4. Transport: PA(16:0/22:5(4Z,7Z,10Z,13Z,16Z)) [Mitochondrial Outer Membrane] => PA(16:0/22:5(4Z,7Z,10Z,13Z,16Z)) [Mitochondrial Inner Membrane]
5. PA(16:0/22:5(4Z,7Z,10Z,13Z,16Z)) + Cytidine triphosphate => CDP-DG(16:0/22:5(4Z,7Z,10Z,13Z,16Z)) + Pyrophosphate; enzyme: Phosphatidate cytidylyltransferase 2 (CDS2); EC 2.7.7.41
6. CDP-DG(16:0/22:5(4Z,7Z,10Z,13Z,16Z)) + Glycerol 3-phosphate => Cytidine monophosphate + PGP(16:0/22:5(4Z,7Z,10Z,13Z,16Z)); enzyme: CDP-diacylglycerol--glycerol-3-phosphate 3-phosphatidyltransferase, mitochondrial (PGS1); EC 2.7.8.5
7. Water + PGP(16:0/22:5(4Z,7Z,10Z,13Z,16Z)) => PG(16:0/22:5(4Z,7Z,10Z,13Z,16Z)) + Phosphate; enzyme: Protein tyrosine phosphatase, mitochondrial 1 (PTPMT1)
8. CDP-DG(18:1(9Z)/16:0) + PG(16:0/22:5(4Z,7Z,10Z,13Z,16Z)) => Cytidine monophosphate + CL(16:0/22:5(4Z,7Z,10Z,13Z,16Z)/18:1(9Z)/16:0); enzyme: CRLS1 protein (CRLS1)

Linked pathways
Glycolysis via Dihydroxyacetone phosphate

Proteins
Glycerol-3-phosphate dehydrogenase [NAD(+)], cytoplasmic (GPD1, Q5EA88); Phosphatidate cytidylyltransferase 2 (CDS2, A0JNC1); Dihydroxyacetone phosphate acyltransferase (GNPAT, A4IF87); CDP-diacylglycerol--glycerol-3-phosphate 3-phosphatidyltransferase, mitochondrial (PGS1, Q2KJ28); CRLS1 protein (CRLS1, A5PJS7); Protein tyrosine phosphatase, mitochondrial 1 (PTPMT1, Q2NKZ7); 1-acyl-sn-glycerol-3-phosphate acyltransferase delta (AGPAT4, Q5E9R2)

Metabolites
CDP-DG(16:0/22:5(4Z,7Z,10Z,13Z,16Z)); CDP-DG(18:1(9Z)/16:0); CL(16:0/22:5(4Z,7Z,10Z,13Z,16Z)/18:1(9Z)/16:0); Coenzyme A; Cytidine monophosphate; Cytidine triphosphate; Dihydroxyacetone phosphate; Glycerol 3-phosphate; Hydrogen Ion; LPA(16:0/0:0); NAD; NADH; Osbondoyl-CoA; PA(16:0/22:5(4Z,7Z,10Z,13Z,16Z)); PG(16:0/22:5(4Z,7Z,10Z,13Z,16Z)); PGP(16:0/22:5(4Z,7Z,10Z,13Z,16Z)); Palmityl-CoA; Phosphate; Pyrophosphate; Water

Summary
Cardiolipin (CL) is an important component of the inner mitochondrial membrane where it constitutes about 20% of the total lipid composition. It is essential for the optimal function of numerous enzymes that are involved in mitochondrial energy metabolism. (Wikipedia) Cardiolipin biosynthesis occurs mainly in the mitochondria, but there also exists an alternative synthesis route for CDP-diacylglycerol that takes place in the endoplasmic reticulum. This second route may supplement this pathway. All membrane-localized enzymes are coloured dark green in the image. First, dihydroxyacetone phosphate (or glycerone phosphate) from glycolysis is used by the cytosolic enzyme glycerol-3-phosphate dehydrogenase [NAD(+)] to synthesize sn-glycerol 3-phosphate. Second, the mitochondrial outer membrane enzyme glycerol-3-phosphate acyltransferase esterifies an acyl-group to the sn-1 position of sn-glycerol 3-phosphate to form 1-acyl-sn-glycerol 3-phosphate (lysophosphatidic acid or LPA). Third, the enzyme 1-acyl-sn-glycerol-3-phosphate acyltransferase converts LPA into phosphatidic acid (PA or 1,2-diacyl-sn-glycerol 3-phosphate) by esterifying an acyl-group to the sn-2 position of the glycerol backbone. PA is then transferred to the inner mitochondrial membrane to continue cardiolipin synthesis. Fourth, magnesium-dependent phosphatidate cytidylyltransferase catalyzes the conversion of PA into CDP-diacylglycerol. Fifth, CDP-diacylglycerol--glycerol-3-phosphate 3-phosphatidyltransferase synthesizes phosphatidylglycerophosphate (PGP). Sixth, phosphatidylglycerophosphatase and protein-tyrosine phosphatase dephosphorylates PGP to form phosphatidylglycerol (PG). Last, cardiolipin synthase catalyzes the synthesis of cardiolipin by transferring a phosphatidyl group from a second CDP-diacylglycerol to PG. It requires a divalent metal cation cofactor.